One subsystem of AGORA2 Staphylococcus aureus RF122, a genome-scale metabolic model of Staphylococcus aureus RF122, version 2.01: 124 reactions and 11 genes.

- 2-methylpropionyl-ACP,isobutyryl-ACP + H+ + Malonyl-[acyl-carrier protein] => 4-methyl-3-oxo-pentanoyl-ACP + acyl carrier protein + CO2 in the cytosol. 2-methylpropionyl-ACPmalonyl-[acyl-carrier-protein] C-acyltransferase (decarboxylating) (EC 2.3.1.41), encoded by SAB_RS04555 and SAB_RS04550.
- 4-methyl-3-oxo-pentanoyl-ACP + H+ + NADPH <=> 4-methyl-3-hydroxy-pentanoyl-ACP + NADP+ in the cytosol. 4-methyl-3-oxo-pentanoyl-ACPNADP+ oxidoreductase (EC 1.1.1.100), encoded by SAB_RS05880.
- 3-methylbutanoyl-ACP,isovaleryl-ACP + H+ + Malonyl-[acyl-carrier protein] => 5-methyl-3-oxo-hexanoyl-ACP + acyl carrier protein + CO2 in the cytosol. 3-methylbutanoyl-ACPmalonyl-[acyl-carrier-protein] C-acyltransferase (decarboxylating) (EC 2.3.1.41), encoded by SAB_RS04555 and SAB_RS04550.
- 5-methyl-3-oxo-hexanoyl-ACP + H+ + NADPH <=> 5-methyl-3-hydroxy-hexanoyl-ACP + NADP+ in the cytosol. 5-methyl-3-oxo-hexanoyl-ACPNADP+ oxidoreductase (EC 1.1.1.100), encoded by SAB_RS05880.
- 5-methyl-3-hydroxy-hexanoyl-ACP => 5-methyl-trans-hex-2-enoyl-ACP + H2O in the cytosol. 5-methyl-3-hydroxy-hexanoyl-ACP hydro-lyase (EC 4.2.1.59), no gene assigned.
- 5-methyl-trans-hex-2-enoyl-ACP + H+ + NADH => 5-methyl-hexanoyl-ACP + NAD+ in the cytosol. 5-methyl-trans-hex-2-enoyl-ACPNAD+ oxidoreductase (A-specific) (EC 1.3.1.9), encoded by SAB_RS04690.
- 5-methyl-hexanoyl-ACP + H+ + Malonyl-[acyl-carrier protein] => 7-methyl-3-oxo-octanoyl-ACP + acyl carrier protein + CO2 in the cytosol. 5-methyl-hexanoyl-ACPmalonyl-[acyl-carrier-protein] C-acyltransferase (decarboxylating) (EC 2.3.1.41), encoded by SAB_RS04555 and SAB_RS04550.
- 7-methyl-3-oxo-octanoyl-ACP + H+ + NADPH <=> 7-methyl-3-hydroxy-octanoyl-ACP + NADP+ in the cytosol. 7-methyl-3-oxo-octanoyl-ACPNADP+ oxidoreductase (EC 1.1.1.100), encoded by SAB_RS05880.
- 7-methyl-3-hydroxy-octanoyl-ACP => 7-methyl-trans-oct-2-enoyl-ACP + H2O in the cytosol. 7-methyl-3-hydroxy-octanoyl-ACP hydro-lyase (EC 4.2.1.59), no gene assigned.
- 7-methyl-trans-oct-2-enoyl-ACP + H+ + NADH => 7-methyl-octanoyl-ACP + NAD+ in the cytosol. 7-methyl-trans-oct-2-enoyl-ACPNAD+ oxidoreductase (A-specific) (EC 1.3.1.9), encoded by SAB_RS04690.
- 7-methyl-octanoyl-ACP + H+ + Malonyl-[acyl-carrier protein] => 9-methyl-3-oxo-decanoyl-ACP + acyl carrier protein + CO2 in the cytosol. 7-methyl-octanoyl-ACPmalonyl-[acyl-carrier-protein] C-acyltransferase (decarboxylating) (EC 2.3.1.41), encoded by SAB_RS04550 and SAB_RS04555.
- 9-methyl-3-oxo-decanoyl-ACP + H+ + NADPH <=> 9-methyl-3-hydroxy-decanoyl-ACP + NADP+ in the cytosol. 9-methyl-3-oxo-decanoyl-ACPNADP+ oxidoreductase (EC 1.1.1.100), encoded by SAB_RS05880.
- 9-methyl-3-hydroxy-decanoyl-ACP => 9-methyl-trans-dec-2-enoyl-ACP + H2O in the cytosol. 9-methyl-3-hydroxy-decanoyl-ACP hydro-lyase (EC 4.2.1.59), no gene assigned.
- 9-methyl-trans-dec-2-enoyl-ACP + H+ + NADH => 9-methyl-decanoyl-ACP + NAD+ in the cytosol. 9-methyl-trans-dec-2-enoyl-ACPNAD+ oxidoreductase (A-specific) (EC 1.3.1.9), encoded by SAB_RS04690.
- 9-methyl-decanoyl-ACP + H+ + Malonyl-[acyl-carrier protein] => 11-methyl-3-oxo-dodecanoyl-ACP + acyl carrier protein + CO2 in the cytosol. 9-methyl-decanoyl-ACPmalonyl-[acyl-carrier-protein] C-acyltransferase (decarboxylating) (EC 2.3.1.41), encoded by SAB_RS04550 and SAB_RS04555.
- 11-methyl-3-oxo-dodecanoyl-ACP + H+ + NADPH <=> 11-methyl-3-hydroxy-dodecanoyl-ACP + NADP+ in the cytosol. 11-methyl-3-oxo-dodecanoyl-ACPNADP+ oxidoreductase (EC 1.1.1.100), encoded by SAB_RS05880.
- 11-methyl-3-hydroxy-dodecanoyl-ACP => 11-methyl-trans-dodec-2-enoyl-ACP + H2O in the cytosol. 11-methyl-3-hydroxy-dodecanoyl-ACP hydro-lyase (EC 4.2.1.59), no gene assigned.
- 11-methyl-trans-dodec-2-enoyl-ACP + H+ + NADH => 11-methyl-dodecanoyl-ACP + NAD+ in the cytosol. 11-methyl-trans-dodec-2-enoyl-ACPNAD+ oxidoreductase (A-specific) (EC 1.3.1.9), encoded by SAB_RS04690.
- 11-methyl-dodecanoyl-ACP + H+ + Malonyl-[acyl-carrier protein] => 13-methyl-3-oxo-tetra-decanoyl-ACP + acyl carrier protein + CO2 in the cytosol. 11-methyl-dodecanoyl-ACPmalonyl-[acyl-carrier-protein] C-acyltransferase (decarboxylating) (EC 2.3.1.41), encoded by SAB_RS04550 and SAB_RS04555.
- 13-methyl-3-oxo-tetra-decanoyl-ACP + H+ + NADPH <=> 13-methyl-3-hydroxy-tetra-decanoyl-ACP + NADP+ in the cytosol. 13-methyl-3-oxo-tetra-decanoyl-ACPNADP+ oxidoreductase (EC 1.1.1.100), encoded by SAB_RS05880.
- 13-methyl-3-hydroxy-tetra-decanoyl-ACP => 13-methyl-trans-tetra-dec-2-enoyl-ACP + H2O in the cytosol. 13-methyl-3-hydroxy-tetra-decanoyl-ACP hydro-lyase (EC 4.2.1.59), no gene assigned.
- 13-methyl-trans-tetra-dec-2-enoyl-ACP + H+ + NADH => 13-methyl-tetra-decanoyl-ACP + NAD+ in the cytosol. 13-methyl-trans-tetra-dec-2-enoyl-ACPNAD+ oxidoreductase (A-specific) (EC 1.3.1.9), encoded by SAB_RS04690.
- 13-methyl-tetra-decanoyl-ACP + H+ + Malonyl-[acyl-carrier protein] => 15-methyl-3-oxo-hexa-decanoyl-ACP + acyl carrier protein + CO2 in the cytosol. 13-methyl-tetra-decanoyl-ACPmalonyl-[acyl-carrier-protein] C-acyltransferase (decarboxylating) (EC 2.3.1.41), encoded by SAB_RS04550 and SAB_RS04555.
- 15-methyl-3-oxo-hexa-decanoyl-ACP + H+ + NADPH <=> 15-methyl-3-hydroxy-hexa-decanoyl-ACP + NADP+ in the cytosol. 15-methyl-3-oxo-hexa-decanoyl-ACPNADP+ oxidoreductase (EC 1.1.1.100), encoded by SAB_RS05880.
- 15-methyl-3-hydroxy-hexa-decanoyl-ACP => 15-methyl-trans-hexa-dec-2-enoyl-ACP + H2O in the cytosol. 15-methyl-3-hydroxy-hexa-decanoyl-ACP hydro-lyase (EC 4.2.1.59), no gene assigned.
- 15-methyl-trans-hexa-dec-2-enoyl-ACP + H+ + NADH => 15-methyl-hexa-decanoyl-ACP + NAD+ in the cytosol. 15-methyl-trans-hexa-dec-2-enoyl-ACPNAD+ oxidoreductase (A-specific) (EC 1.3.1.9), encoded by SAB_RS04690.
- 2-methylbutanoyl-ACP,2-methylbutyryl-ACP + H+ + Malonyl-[acyl-carrier protein] => 4-methyl-3-oxo-hexanoyl-ACP + acyl carrier protein + CO2 in the cytosol. 4-methyl-3-oxo-hexanoyl-ACPmalonyl-[acyl-carrier-protein] C-acyltransferase (decarboxylating) (EC 2.3.1.41), encoded by SAB_RS04555 and SAB_RS04550.
- 4-methyl-3-oxo-hexanoyl-ACP + H+ + NADPH <=> 4-methyl-3-hydroxy-hexanoyl-ACP + NADP+ in the cytosol. 4-methyl-3-oxo-hexanoyl-ACPNADP+ oxidoreductase (EC 1.1.1.100), encoded by SAB_RS05880.
- 4-methyl-3-hydroxy-hexanoyl-ACP => 4-methyl-trans-hex-2-enoyl-ACP + H2O in the cytosol. 4-methyl-3-hydroxy-hexanoyl-ACP hydro-lyase (EC 4.2.1.59), no gene assigned.
- 4-methyl-trans-hex-2-enoyl-ACP + H+ + NADH => 4-methyl-hexanoyl-ACP + NAD+ in the cytosol. 4-methyl-trans-hex-2-enoyl-ACPNAD+ oxidoreductase (A-specific) (EC 1.3.1.9), encoded by SAB_RS04690.
- 4-methyl-hexanoyl-ACP + H+ + Malonyl-[acyl-carrier protein] => 6-methyl-3-oxo-octanoyl-ACP + acyl carrier protein + CO2 in the cytosol. 4-methyl-hexanoyl-ACPmalonyl-[acyl-carrier-protein] C-acyltransferase (decarboxylating) (EC 2.3.1.41), encoded by SAB_RS04550 and SAB_RS04555.
- 6-methyl-3-oxo-octanoyl-ACP + H+ + NADPH <=> 6-methyl-3-hydroxy-octanoyl-ACP + NADP+ in the cytosol. 6-methyl-3-oxo-octanoyl-ACPNADP+ oxidoreductase (EC 1.1.1.100), encoded by SAB_RS05880.
- 6-methyl-3-hydroxy-octanoyl-ACP => 6-methyl-trans-oct-2-enoyl-ACP + H2O in the cytosol. 6-methyl-3-hydroxy-octanoyl-ACP hydro-lyase (EC 4.2.1.59), no gene assigned.
- 6-methyl-trans-oct-2-enoyl-ACP + H+ + NADH => 6-methyl-octanoyl-ACP + NAD+ in the cytosol. 6-methyl-trans-oct-2-enoyl-ACPNAD+ oxidoreductase (A-specific) (EC 1.3.1.9), encoded by SAB_RS04690.
- 6-methyl-octanoyl-ACP + H+ + Malonyl-[acyl-carrier protein] => 8-methyl-3-oxo-decanoyl-ACP + acyl carrier protein + CO2 in the cytosol. 6-methyl-octanoyl-ACPmalonyl-[acyl-carrier-protein] C-acyltransferase (decarboxylating) (EC 2.3.1.41), encoded by SAB_RS04550 and SAB_RS04555.
- 8-methyl-3-oxo-decanoyl-ACP + H+ + NADPH <=> 8-methyl-3-hydroxy-decanoyl-ACP + NADP+ in the cytosol. 8-methyl-3-oxo-decanoyl-ACPNADP+ oxidoreductase (EC 1.1.1.100), encoded by SAB_RS05880.
- 8-methyl-3-hydroxy-decanoyl-ACP => 8-methyl-trans-dec-2-enoyl-ACP + H2O in the cytosol. 8-methyl-3-hydroxy-decanoyl-ACP hydro-lyase (EC 4.2.1.59), no gene assigned.
- 8-methyl-trans-dec-2-enoyl-ACP + H+ + NADH => 8-methyl-decanoyl-ACP + NAD+ in the cytosol. 8-methyl-trans-dec-2-enoyl-ACPNAD+ oxidoreductase (A-specific) (EC 1.3.1.9), encoded by SAB_RS04690.
- 8-methyl-decanoyl-ACP + H+ + Malonyl-[acyl-carrier protein] => 10-methyl-3-oxo-dodecanoyl-ACP + acyl carrier protein + CO2 in the cytosol. 8-methyl-decanoyl-ACPmalonyl-[acyl-carrier-protein] C-acyltransferase (decarboxylating) (EC 2.3.1.41), encoded by SAB_RS04555 and SAB_RS04550.
- 10-methyl-3-oxo-dodecanoyl-ACP + H+ + NADPH <=> 10-methyl-3-hydroxy-dodecanoyl-ACP + NADP+ in the cytosol. 10-methyl-3-oxo-dodecanoyl-ACPNADP+ oxidoreductase (EC 1.1.1.100), encoded by SAB_RS05880.
- 10-methyl-3-hydroxy-dodecanoyl-ACP => 10-methyl-trans-dodec-2-enoyl-ACP + H2O in the cytosol. 10-methyl-3-hydroxy-dodecanoyl-ACP hydro-lyase (EC 4.2.1.59), no gene assigned.
- 10-methyl-trans-dodec-2-enoyl-ACP + H+ + NADH => 10-methyl-dodecanoyl-ACP + NAD+ in the cytosol. 10-methyl-trans-dodec-2-enoyl-ACPNAD+ oxidoreductase (A-specific) (EC 1.3.1.9), encoded by SAB_RS04690.
- 10-methyl-dodecanoyl-ACP + H+ + Malonyl-[acyl-carrier protein] => 12-methyl-3-oxo-tetra-decanoyl-ACP + acyl carrier protein + CO2 in the cytosol. 10-methyl-dodecanoyl-ACPmalonyl-[acyl-carrier-protein] C-acyltransferase (decarboxylating) (EC 2.3.1.41), encoded by SAB_RS04555 and SAB_RS04550.
- 12-methyl-3-oxo-tetra-decanoyl-ACP + H+ + NADPH <=> 12-methyl-3-hydroxy-tetra-decanoyl-ACP + NADP+ in the cytosol. 12-methyl-3-oxo-tetra-decanoyl-ACPNADP+ oxidoreductase (EC 1.1.1.100), encoded by SAB_RS05880.
- 12-methyl-3-hydroxy-tetra-decanoyl-ACP => 12-methyl-trans-tetra-dec-2-enoyl-ACP + H2O in the cytosol. 12-methyl-3-hydroxy-tetra-decanoyl-ACP hydro-lyase (EC 4.2.1.59), no gene assigned.
- 12-methyl-trans-tetra-dec-2-enoyl-ACP + H+ + NADH => 12-methyl-tetra-decanoyl-ACP + NAD+ in the cytosol. 12-methyl-trans-tetra-dec-2-enoyl-ACPNAD+ oxidoreductase (A-specific) (EC 1.3.1.9), encoded by SAB_RS04690.
- 12-methyl-tetra-decanoyl-ACP + H+ + Malonyl-[acyl-carrier protein] => 14-methyl-3-oxo-hexa-decanoyl-ACP + acyl carrier protein + CO2 in the cytosol. 12-methyl-tetra-decanoyl-ACPmalonyl-[acyl-carrier-protein] C-acyltransferase (decarboxylating) (EC 2.3.1.41), encoded by SAB_RS04550 and SAB_RS04555.
- 14-methyl-3-oxo-hexa-decanoyl-ACP + H+ + NADPH <=> 14-methyl-3-hydroxy-hexa-decanoyl-ACP + NADP+ in the cytosol. 14-methyl-3-oxo-hexa-decanoyl-ACPNADP+ oxidoreductase (EC 1.1.1.100), encoded by SAB_RS05880.
- 14-methyl-3-hydroxy-hexa-decanoyl-ACP => 14-methyl-trans-hexa-dec-2-enoyl-ACP + H2O in the cytosol. 14-methyl-3-hydroxy-hexa-decanoyl-ACP hydro-lyase (EC 4.2.1.59), no gene assigned.
- 14-methyl-trans-hexa-dec-2-enoyl-ACP + H+ + NADH => 14-methyl-hexa-decanoyl-ACP + NAD+ in the cytosol. 14-methyl-trans-hexa-dec-2-enoyl-ACPNAD+ oxidoreductase (A-specific) (EC 1.3.1.9), encoded by SAB_RS04690.
- H+ + NADH + trans-Oct-2-enoyl-CoA => NAD+ + Octanoyl-CoA (n-C8:0CoA) in the cytosol. acyl-CoA dehydrogenase (octanoyl-CoA), reversed (EC 1.3.8.7, 1.3.8.8), encoded by SAB_RS00625 or SAB_RS11710.
- trans-Dec-2-enoyl-CoA + H+ + NADH => Decanoyl-CoA (n-C10:0CoA) + NAD+ in the cytosol. acyl-CoA dehydrogenase (decanoyl-CoA), reversed (EC 1.3.8.7, 1.3.8.8), encoded by SAB_RS00625 or SAB_RS11710.
- trans-Dodec-2-enoyl-CoA + H+ + NADH => Dodecanoyl-CoA (n-C12:0CoA) + NAD+ in the cytosol. acyl-CoA dehydrogenase (dodecanoyl-CoA), reversed (EC 1.3.8.7, 1.3.8.8), encoded by SAB_RS00625 or SAB_RS11710.
- H+ + NADH + trans-Tetradec-2-enoyl-CoA => NAD+ + Tetradecanoyl-CoA (n-C14:0CoA) in the cytosol. acyl-CoA dehydrogenase (tetradecanoyl-CoA), reversed (EC 1.3.8.7, 1.3.8.8), encoded by SAB_RS11710 or SAB_RS00625.
- H+ + trans-Hexadec-2-enoyl-CoA + NADH => NAD+ + Palmitoyl-CoA (n-C16:0CoA) in the cytosol. acyl-CoA dehydrogenase (hexadecanoyl-CoA), irreversible (EC 1.3.8.7, 1.3.8.8), encoded by SAB_RS00625 or SAB_RS11710.
- 10-methyl-trans-undec-2-enoyl-ACP + H+ + NADH => 10-methyl-undecanoyl-ACP + NAD+ in the cytosol. 10-methyl-trans-undec-2-enoyl-ACPNAD+ oxidoreductase (A-specific) (EC 1.3.1.9), encoded by SAB_RS04690.
- 10-methyl-undecanoyl-ACP + H+ + Malonyl-[acyl-carrier protein] => 12-methyl-3-oxo-tridecanoyl-ACP + acyl carrier protein + CO2 in the cytosol. 10-methyl-undecanoyl-ACPmalonyl-[acyl-carrier-protein] C-acyltransferase (decarboxylating) (EC 2.3.1.41), encoded by SAB_RS04550 and SAB_RS04555.
- 12-methyl-3-oxo-tridecanoyl-ACP + H+ + NADPH <=> 12-methyl-3-hydroxy-tridecanoyl-ACP + NADP+ in the cytosol. 12-methyl-3-oxo-tridecanoyl-ACPNADP+ oxidoreductase (EC 1.1.1.100), encoded by SAB_RS05880.
- 12-methyl-trans-tridec-2-enoyl-ACP + H+ + NADH => 12-methyl-tridecanoyl-ACP + NAD+ in the cytosol. 12-methyl-trans-tridec-2-enoyl-ACPNAD+ oxidoreductase (A-specific) (EC 1.3.1.9), encoded by SAB_RS04690.
- 12-methyl-tridecanoyl-ACP + H+ + Malonyl-[acyl-carrier protein] => 14-methyl-3-oxo-pentadecanoyl-ACP + acyl carrier protein + CO2 in the cytosol. 12-methyl-tridecanoyl-ACPmalonyl-[acyl-carrier-protein] C-acyltransferase (decarboxylating) (EC 2.3.1.41), encoded by SAB_RS04550 and SAB_RS04555.
- 14-methyl-3-oxo-pentadecanoyl-ACP + H+ + NADPH <=> 14-methyl-3-hydroxy-pentadecanoyl-ACP + NADP+ in the cytosol. 14-methyl-3-oxo-pentadecanoyl-ACPNADP+ oxidoreductase (EC 1.1.1.100), encoded by SAB_RS05880.
- 14-methyl-trans-pentadec-2-enoyl-ACP + H+ + NADH => 14-methyl-pentadecanoyl-ACP + NAD+ in the cytosol. 14-methyl-trans-pentadec-2-enoyl-ACPNAD+ oxidoreductase (A-specific) (EC 1.3.1.9), encoded by SAB_RS04690.
- 4-methyl-trans-pent-2-enoyl-ACP + H+ + NADH => 4-methyl-pentanoyl-ACP + NAD+ in the cytosol. 4-methyl-trans-pent-2-enoyl-ACPNAD+ oxidoreductase (A-specific) (EC 1.3.1.9), encoded by SAB_RS04690.
- 4-methyl-pentanoyl-ACP + H+ + Malonyl-[acyl-carrier protein] => 6-methyl-3-oxo-heptanoyl-ACP + acyl carrier protein + CO2 in the cytosol. 4-methyl-pentanoyl-ACPmalonyl-[acyl-carrier-protein] C-acyltransferase (decarboxylating) (EC 2.3.1.41), encoded by SAB_RS04550 and SAB_RS04555.
- 6-methyl-3-oxo-heptanoyl-ACP + H+ + NADPH <=> 6-methyl-3-hydroxy-heptanoyl-ACP + NADP+ in the cytosol. 6-methyl-3-oxo-heptanoyl-ACPNADP+ oxidoreductase (EC 1.1.1.100), encoded by SAB_RS05880.
- 6-methyl-trans-hept-2-enoyl-ACP + H+ + NADH => 6-methyl-heptanoyl-ACP + NAD+ in the cytosol. 6-methyl-trans-hept-2-enoyl-ACPNAD+ oxidoreductase (A-specific) (EC 1.3.1.9), encoded by SAB_RS04690.
- 6-methyl-heptanoyl-ACP + H+ + Malonyl-[acyl-carrier protein] => 8-methyl-3-oxo-nonanoyl-ACP + acyl carrier protein + CO2 in the cytosol. 6-methyl-heptanoyl-ACPmalonyl-[acyl-carrier-protein] C-acyltransferase (decarboxylating) (EC 2.3.1.41), encoded by SAB_RS04550 and SAB_RS04555.
- 8-methyl-3-oxo-nonanoyl-ACP + H+ + NADPH <=> 8-methyl-3-hydroxy-nonanoyl-ACP + NADP+ in the cytosol. 8-methyl-3-oxo-nonanoyl-ACPNADP+ oxidoreductase (EC 1.1.1.100), encoded by SAB_RS05880.
- 8-methyl-trans-non-2-enoyl-ACP + H+ + NADH => 8-methyl-nonanoyl-ACP + NAD+ in the cytosol. 8-methyl-trans-non-2-enoyl-ACPNAD+ oxidoreductase (A-specific) (EC 1.3.1.9), encoded by SAB_RS04690.
- 8-methyl-nonanoyl-ACP + H+ + Malonyl-[acyl-carrier protein] => 10-methyl-3-oxo-undecanoyl-ACP + acyl carrier protein + CO2 in the cytosol. 8-methyl-nonanoyl-ACPmalonyl-[acyl-carrier-protein] C-acyltransferase (decarboxylating) (EC 2.3.1.41), encoded by SAB_RS04555 and SAB_RS04550.
- 10-methyl-3-oxo-undecanoyl-ACP + H+ + NADPH <=> 10-methyl-3-hydroxy-undecanoyl-ACP + NADP+ in the cytosol. 10-methyl-3-oxo-undecanoyl-ACPNADP+ oxidoreductase (EC 1.1.1.100), encoded by SAB_RS05880.
- 2-methylcrotonoyl-CoA(4-) + H2O <=> (2S,3S)-3-hydroxy-2-methylbutanoyl-CoA(4-) in the cytosol. 2-Methylprop-2-enoyl-CoA (2-Methylbut-2-enoyl-CoA) (EC 4.2.1.17), encoded by SAB_RS00930.
- (2S,3S)-3-hydroxy-2-methylbutanoyl-CoA(4-) + NAD+ <=> 2-methylacetoacetyl-CoA(4-) + H+ + NADH in the cytosol. 3-hydroxyacyl-CoA dehydrogenase (2-Methylacetoacetyl-CoA) (EC 1.1.1.35), encoded by SAB_RS00930 and (SAB_RS00930 or SAB_RS12045).
- ATP + CoA + tetradecanoate (n-C14:0) => AMP + Diphosphate + Tetradecanoyl-CoA (n-C14:0CoA) in the cytosol. Fatty-Acid- Coenzyme A Ligase (Tetradecanoate) (EC 6.2.1.3), encoded by SAB_RS02870 or SAB_RS00940 or SAB_RS00645.
- ATP + CoA + Hexadecanoate (n-C16:0) => AMP + Palmitoyl-CoA (n-C16:0CoA) + Diphosphate in the cytosol. C160 Fatty Acid Activation (EC 6.2.1.3), encoded by SAB_RS00645 or SAB_RS00940 or SAB_RS02870.
- ATP + CoA + Hexadecenoate (n-C16:1) <=> AMP + Hexadecenoyl-CoA (n-C16:1CoA) + Diphosphate in the cytosol. Fatty-Acid- Coenzyme A Ligase (Hexadecenoate), encoded by SAB_RS02870 or SAB_RS00645 or SAB_RS00940.
- ATP + CoA + octadecanoate (n-C18:0) => AMP + Diphosphate + Stearoyl-CoA (n-C18:0CoA) in the cytosol. C180 Fatty Acid Activation (EC 6.2.1.3), encoded by SAB_RS02870 or SAB_RS00940 or SAB_RS00645.
- ATP + CoA + octadecenoate (n-C18:1) => AMP + Octadecenoyl-CoA (n-C18:1CoA) + Diphosphate in the cytosol. C181 Fatty Acid Activation (EC 6.2.1.3), encoded by SAB_RS02870 or SAB_RS00645 or SAB_RS00940.
- ATP + CoA + Fatty acid (Anteiso-C15:0) <=> fa4coa,Anteiso-C15:0 CoA Anteisopentadecanoyl-CoA + AMP + Diphosphate in the cytosol. fatty-acid--CoA ligase (ANTEISO15) (EC 6.2.1.3), encoded by SAB_RS02870 or SAB_RS00645 or SAB_RS00940.
- ATP + CoA + Fatty acid (Anteiso-C17:0) <=> fa12coa,Anteiso-C17:0 CoA Anteisoheptadecanoyl-CoA + AMP + Diphosphate in the cytosol. fatty-acid--CoA ligase (ANTEISO17) (EC 6.2.1.3), encoded by SAB_RS00645 or SAB_RS00940 or SAB_RS02870.
- ATP + CoA + Fatty acid (Iso-C14:0) <=> AMP + fa1coa,Iso-C14:0 CoA Isotetradecanoyl-CoA + Diphosphate in the cytosol. fatty-acid--CoA ligase (ISO14) (EC 6.2.1.3), encoded by SAB_RS02870 or SAB_RS00940 or SAB_RS00645.
- ATP + CoA + Fatty acid (Iso-C15:0) <=> AMP + fa3coa,Iso-C15:0 CoA Isopentadecanoyl-CoA + Diphosphate in the cytosol. fatty-acid--CoA ligase (ISO15) (EC 6.2.1.3), encoded by SAB_RS02870 or SAB_RS00940 or SAB_RS00645.
- ATP + CoA + Fatty acid (iso-C16:0) <=> AMP + fa6coa,Iso-C16:0 CoA Isohexadecanoyl-CoA + Diphosphate in the cytosol. fatty-acid--CoA ligase (ISO16) (EC 6.2.1.3), encoded by SAB_RS00645 or SAB_RS00940 or SAB_RS02870.
- ATP + CoA + Fatty acid (Iso-C17:0) <=> AMP + fa11coa, Iso-C17:0 CoA Isoheptadecanoyl-CoA + Diphosphate in the cytosol. fatty-acid--CoA ligase (ISO17) (EC 6.2.1.3), encoded by SAB_RS00645 or SAB_RS00940 or SAB_RS02870.
- Acetoacetyl-CoA + H+ + NADH <=> (S)-3-hydroxybutanoyl-CoA(4-) + NAD+ in the cytosol. 3-hydroxyacyl-CoA dehydrogenase (acetoacetyl-CoA) (EC 1.1.1.35), encoded by SAB_RS00930 and (SAB_RS00930 or SAB_RS12045).
- 3-Oxohexanoyl-CoA + H+ + NADH <=> (S)-3-Hydroxyhexanoyl-CoA + NAD+ in the cytosol. 3-hydroxyacyl-CoA dehydrogenase (3-oxohexanoyl-CoA) (EC 1.1.1.35), encoded by (SAB_RS00930 or SAB_RS12045) and SAB_RS00930.
- 3-Oxooctanoyl-CoA + H+ + NADH <=> (S)-3-Hydroxyoctanoyl-CoA + NAD+ in the cytosol. 3-hydroxyacyl-CoA dehydrogenase (3-oxooctanoyl-CoA) (EC 1.1.1.35), encoded by (SAB_RS12045 or SAB_RS00930) and SAB_RS00930.
- 3-Oxodecanoyl-CoA + H+ + NADH <=> (S)-3-Hydroxydecanoyl-CoA + NAD+ in the cytosol. 3-hydroxyacyl-CoA dehydrogenase (3-oxodecanoyl-CoA) (EC 1.1.1.35), encoded by SAB_RS00930 and (SAB_RS12045 or SAB_RS00930).
- 3-Oxododecanoyl-CoA + H+ + NADH <=> (S)-3-Hydroxydodecanoyl-CoA + NAD+ in the cytosol. 3-hydroxyacyl-CoA dehydrogenase (3-oxododecanoyl-CoA) (EC 1.1.1.35), encoded by SAB_RS00930 and (SAB_RS00930 or SAB_RS12045).
- 3-Oxotetradecanoyl-CoA + H+ + NADH <=> (S)-3-Hydroxytetradecanoyl-CoA + NAD+ in the cytosol. 3-hydroxyacyl-CoA dehydrogenase (3-oxotetradecanoyl-CoA) (EC 1.1.1.35), encoded by (SAB_RS12045 or SAB_RS00930) and SAB_RS00930.
- 3-oxopalmitoyl-CoA(4-) + H+ + NADH <=> (S)-3-Hydroxyhexadecanoyl-CoA + NAD+ in the cytosol. 3-hydroxyacyl-CoA dehydrogenase (3-oxohexadecanoyl-CoA) (EC 1.1.1.35), encoded by SAB_RS00930 and (SAB_RS12045 or SAB_RS00930).
- (3S)-3-Hydroxyadipyl-CoA + NAD+ => H+ + NADH + 3-Oxoadipyl-CoA in the cytosol. 3-hydroxyadipyl-CoA dehydrogenase (NADH) (EC 1.1.1.35), encoded by (SAB_RS00930 or SAB_RS12045) and SAB_RS00930.
- Acetyl-ACP + H+ + Malonyl-[acyl-carrier protein] => acyl carrier protein + Acetoacetyl-ACP + CO2 in the cytosol. beta-ketoacyl-ACP synthase (EC 2.3.1.41), encoded by SAB_RS04555 and SAB_RS04550.
- Acetoacetyl-ACP + H+ + NADPH <=> (3R)-3-Hydroxyacyl-[acyl-carrier protein] + NADP+ in the cytosol. 3-oxoacyl-[acyl-carrier-protein] reductase (n-C4:0) (EC 1.1.1.100), encoded by SAB_RS05880.
- (3R)-3-Hydroxyacyl-[acyl-carrier protein] => But-2-enoyl-[acyl-carrier protein] + H2O in the cytosol. 3-hydroxyacyl-[acyl-carrier-protein] dehydratase (n-C4:0) (EC 4.2.1.59), no gene assigned.
- But-2-enoyl-[acyl-carrier protein] + H+ + NADH => Butyryl-ACP (n-C4:0ACP) + NAD+ in the cytosol. enoyl-[acyl-carrier-protein] reductase (NADH) (n-C4:0) (EC 1.3.1.9), encoded by SAB_RS04690.
- Butyryl-ACP (n-C4:0ACP) + H+ + Malonyl-[acyl-carrier protein] => 3-Oxohexanoyl-[acyl-carrier protein] + acyl carrier protein + CO2 in the cytosol. 3-oxoacyl-[acyl-carrier-protein] synthase (n-C6:0) (EC 2.3.1.41), encoded by SAB_RS04555 and SAB_RS04550.
- 3-Oxohexanoyl-[acyl-carrier protein] + H+ + NADPH <=> (R)-3-Hydroxyhexanoyl-[acyl-carrier protein] + NADP+ in the cytosol. 3-oxoacyl-[acyl-carrier-protein] reductase (n-C6:0) (EC 1.1.1.100), encoded by SAB_RS05880.
- (R)-3-Hydroxyhexanoyl-[acyl-carrier protein] => H2O + trans-Hex-2-enoyl-[acyl-carrier protein] in the cytosol. 3-hydroxyacyl-[acyl-carrier-protein] dehydratase (n-C6:0) (EC 4.2.1.59), no gene assigned.
- H+ + NADH + trans-Hex-2-enoyl-[acyl-carrier protein] => Hexanoyl-ACP (n-C6:0ACP) + NAD+ in the cytosol. enoyl-[acyl-carrier-protein] reductase (NADH) (n-C6:0) (EC 1.3.1.9), encoded by SAB_RS04690.
- H+ + Hexanoyl-ACP (n-C6:0ACP) + Malonyl-[acyl-carrier protein] => 3-Oxooctanoyl-[acyl-carrier protein] + acyl carrier protein + CO2 in the cytosol. 3-oxoacyl-[acyl-carrier-protein] synthase (n-C8:0) (EC 2.3.1.41), encoded by SAB_RS04555 and SAB_RS04550.
- 3-Oxooctanoyl-[acyl-carrier protein] + H+ + NADPH <=> (R)-3-Hydroxyoctanoyl-[acyl-carrier protein] + NADP+ in the cytosol. 3-oxoacyl-[acyl-carrier-protein] reductase (n-C8:0) (EC 1.1.1.100), encoded by SAB_RS05880.
- (R)-3-Hydroxyoctanoyl-[acyl-carrier protein] => H2O + trans-Oct-2-enoyl-[acyl-carrier protein] in the cytosol. 3-hydroxyacyl-[acyl-carrier-protein] dehydratase (n-C8:0) (EC 4.2.1.59), no gene assigned.
- H+ + NADH + trans-Oct-2-enoyl-[acyl-carrier protein] => NAD+ + Octanoyl-ACP (n-C8:0ACP) in the cytosol. enoyl-[acyl-carrier-protein] reductase (NADH) (n-C8:0) (EC 1.3.1.9), encoded by SAB_RS04690.
- H+ + Malonyl-[acyl-carrier protein] + Octanoyl-ACP (n-C8:0ACP) => 3-Oxodecanoyl-[acyl-carrier protein] + acyl carrier protein + CO2 in the cytosol. 3-oxoacyl-[acyl-carrier-protein] synthase (n-C10:0) (EC 2.3.1.41), encoded by SAB_RS04555 and SAB_RS04550.
- 3-Oxodecanoyl-[acyl-carrier protein] + H+ + NADPH <=> (R)-3-Hydroxydecanoyl-[acyl-carrier protein] + NADP+ in the cytosol. 3-oxoacyl-[acyl-carrier-protein] reductase (n-C10:0) (EC 1.1.1.100), encoded by SAB_RS05880.
- (R)-3-Hydroxydecanoyl-[acyl-carrier protein] => H2O + trans-Dec-2-enoyl-[acyl-carrier protein] in the cytosol. 3-hydroxyacyl-[acyl-carrier-protein] dehydratase (n-C10:0) (EC 4.2.1.59), no gene assigned.
- H+ + NADH + trans-Dec-2-enoyl-[acyl-carrier protein] => Decanoyl-ACP (n-C10:0ACP) + NAD+ in the cytosol. enoyl-[acyl-carrier-protein] reductase (NADH) (n-C10:0) (EC 1.3.1.9), encoded by SAB_RS04690.
- Decanoyl-ACP (n-C10:0ACP) + H+ + Malonyl-[acyl-carrier protein] => 3-Oxododecanoyl-[acyl-carrier protein] + acyl carrier protein + CO2 in the cytosol. 3-oxoacyl-[acyl-carrier-protein] synthase (n-C12:0) (EC 2.3.1.41), encoded by SAB_RS04550 and SAB_RS04555.
- 3-Oxododecanoyl-[acyl-carrier protein] + H+ + NADPH <=> (R)-3-Hydroxydodecanoyl-[acyl-carrier protein] + NADP+ in the cytosol. 3-oxoacyl-[acyl-carrier-protein] reductase (n-C12:0) (EC 1.1.1.100), encoded by SAB_RS05880.
- (R)-3-Hydroxydodecanoyl-[acyl-carrier protein] => H2O + trans-Dodec-2-enoyl-[acyl-carrier protein] in the cytosol. 3-hydroxyacyl-[acyl-carrier-protein] dehydratase (n-C12:0) (EC 4.2.1.59), no gene assigned.
- H+ + NADH + trans-Dodec-2-enoyl-[acyl-carrier protein] => Dodecanoyl-ACP (n-C12:0ACP) + NAD+ in the cytosol. enoyl-[acyl-carrier-protein] reductase (NADH) (n-C12:0) (EC 1.3.1.9), encoded by SAB_RS04690.
- Dodecanoyl-ACP (n-C12:0ACP) + H+ + Malonyl-[acyl-carrier protein] => 3-Oxotetradecanoyl-[acyl-carrier protein] + acyl carrier protein + CO2 in the cytosol. 3-oxoacyl-[acyl-carrier-protein] synthase (n-C14:0) (EC 2.3.1.41), encoded by SAB_RS04555 and SAB_RS04550.
- 3-Oxotetradecanoyl-[acyl-carrier protein] + H+ + NADPH <=> (R)-3-Hydroxytetradecanoyl-[acyl-carrier protein] + NADP+ in the cytosol. 3-oxoacyl-[acyl-carrier-protein] reductase (n-C14:0) (EC 1.1.1.100), encoded by SAB_RS05880.
- (R)-3-Hydroxytetradecanoyl-[acyl-carrier protein] => H2O + trans-Tetradec-2-enoyl-[acyl-carrier protein] in the cytosol. 3-hydroxyacyl-[acyl-carrier-protein] dehydratase (n-C14:0) (EC 4.2.1.59), no gene assigned.
- H+ + NADH + trans-Tetradec-2-enoyl-[acyl-carrier protein] => Myristoyl-ACP (n-C14:0ACP) + NAD+ in the cytosol. enoyl-[acyl-carrier-protein] reductase (NADH) (n-C14:0) (EC 1.3.1.9), encoded by SAB_RS04690.
- H+ + Malonyl-[acyl-carrier protein] + Myristoyl-ACP (n-C14:0ACP) => 3-Oxohexadecanoyl-[acyl-carrier protein] + acyl carrier protein + CO2 in the cytosol. 3-oxoacyl-[acyl-carrier-protein] synthase (n-C16:0) (EC 2.3.1.41), encoded by SAB_RS04555 and SAB_RS04550.
- 3-Oxohexadecanoyl-[acyl-carrier protein] + H+ + NADPH <=> R-3-hydroxypalmitoyl-[acyl-carrier protein] + NADP+ in the cytosol. 3-oxoacyl-[acyl-carrier-protein] reductase (n-C16:0) (EC 1.1.1.100), encoded by SAB_RS05880.
- R-3-hydroxypalmitoyl-[acyl-carrier protein] => H2O + trans-Hexadec-2-enoyl-[acyl-carrier protein] in the cytosol. 3-hydroxyacyl-[acyl-carrier-protein] dehydratase (n-C16:0) (EC 4.2.1.59), no gene assigned.
- H+ + NADH + trans-Hexadec-2-enoyl-[acyl-carrier protein] => NAD+ + Palmitoyl-ACP (n-C16:0ACP) in the cytosol. enoyl-[acyl-carrier-protein] reductase (NADH) (n-C16:0) (EC 1.3.1.9), encoded by SAB_RS04690.
- H+ + Malonyl-[acyl-carrier protein] + Palmitoyl-ACP (n-C16:0ACP) => 3-Oxooctadecanoyl-[acyl-carrier protein] + acyl carrier protein + CO2 in the cytosol. 3-oxoacyl-[acyl-carrier-protein] synthase (n-C18:0) (EC 2.3.1.41), encoded by SAB_RS04555 and SAB_RS04550.
- 3-Oxooctadecanoyl-[acyl-carrier protein] + H+ + NADPH <=> (R)-3-Hydroxyoctadecanoyl-[acyl-carrier protein] + NADP+ in the cytosol. 3-oxoacyl-[acyl-carrier-protein] reductase (n-C18:0) (EC 1.1.1.100), encoded by SAB_RS05880.
- (R)-3-Hydroxyoctadecanoyl-[acyl-carrier protein] => H2O + trans-octadec-2-enoyl-[acyl-carrier protein] in the cytosol. 3-hydroxyacyl-[acyl-carrier-protein] dehydratase (n-C18:0) (EC 4.2.1.59), no gene assigned.
- H+ + NADH + trans-octadec-2-enoyl-[acyl-carrier protein] => NAD+ + Octadecanoyl-ACP (n-C18:0ACP) in the cytosol. enoyl-[acyl-carrier-protein] reductase (NADH) (n-C18:0) (EC 1.3.1.9), encoded by SAB_RS04690.

Genes: SAB_RS05880, SAB_RS04555, SAB_RS04550, SAB_RS00625, SAB_RS11710, SAB_RS04690, SAB_RS00930, SAB_RS02870, SAB_RS00940, SAB_RS00645, SAB_RS12045

Subsystem: Fatty acid synthesis